Setaria_italica_SEED_model (dengxiao01/model_contorl): Arginine and proline metabolism
Organism: Setaria italica
25 reactions and 15 genes.
The model file names no subsystems; reactions are grouped by the subsystem or pathway that their identifiers have in BiGG, VMH, KEGG or MetaCyc, so a group may be only a fragment of its pathway.

1. ATP:L-glutamate 5-phosphotransferase (rxn00179_c0), EC 2.7.2.11
   ATP + L-Glutamate <-> ADP + L-Glutamyl 5-phosphate  (cytosol_0)
   Genes: Si021235m or Si000348m

2. L glutamate 5 semialdehyde NADP plus 5 oxidoreductase phosphorylating (rxn02373_c0), EC 1.2.1.41
   NADP + Phosphate + L-Glutamate5-semialdehyde <-> NADPH + H+ + L-Glutamyl 5-phosphate  (cytosol_0)
   Genes: Si021235m or Si000348m

3. L-Arginine amidinohydrolase (rxn00394_d0), EC 3.5.3.1
   H2O + L-Arginine -> Ornithine + Urea  (stroma_0)
   Genes: Si010532m

4. Carbamoyl-phosphate:L-ornithine carbamoyltransferase (rxn01019_d0), EC 2.1.3.3
   Ornithine + Carbamoylphosphate <-> Phosphate + H+ + Citrulline  (stroma_0)
   Genes: Si017196m

5. N2-Acetyl-L-ornithine:L-glutamate N-acetyltransferase (rxn01636_d0), EC 2.3.1.35
   L-Glutamate + N-Acetylornithine <-> Ornithine + N-Acetyl-L-glutamate  (stroma_0)
   Genes: Si035137m

6. ATP:N-acetyl-L-glutamate 5-phosphotransferase (rxn01917_d0), EC 2.7.2.8
   ATP + N-Acetyl-L-glutamate <-> ADP + n-acetylglutamyl-phosphate  (stroma_0)
   Genes: Si017738m or Si010534m

7. N acetyl L glutamate 5 semialdehyde NADP plus 5 oxidoreductase phosphrylating d0 (rxn02465_d0), EC 1.2.1.38
   NADP + Phosphate + 2-Acetamido-5-oxopentanoate <-> NADPH + H+ + n-acetylglutamyl-phosphate  (stroma_0)
   Genes: Si035869m

8. L-Arginine amidinohydrolase (rxn00394_m0), EC 3.5.3.1
   H2O + L-Arginine -> Ornithine + Urea  (mitochondria_0)
   Genes: Si010532m

9. Ornithine oxo glutarate aminotransferase m0 (rxn20496_m0), EC 2.6.1.13
   2-Oxoglutarate + Ornithine <-> L-Glutamate + L-Glutamate5-semialdehyde  (mitochondria_0)
   Genes: Si035474m

10. L-glutamate 5-semialdehyde dehydratase (spontaneous) (rxn02374_m0)
   L-Glutamate5-semialdehyde -> H2O + H+ + 1-Pyrroline-5-carboxylate  (mitochondria_0)
   Genes: unknown gene

11. N2-Acetyl-L-ornithine amidohydrolase (rxn00469_c0), EC 3.5.1.14, 3.5.1.16
   H2O + N-Acetylornithine <-> Acetate + Ornithine  (cytosol_0)
   Genes: Si017199m

12. L-Proline:NAD+ 5-oxidoreductase (rxn00929_c0), EC 1.5.1.2
   NAD + L-Proline <-> NADH + 2 H+ + 1-Pyrroline-5-carboxylate  (cytosol_0)
   Genes: Si002357m

13. L-Proline:NADP+ 5-oxidoreductase (rxn00931_c0), EC 1.5.1.2
   NADP + L-Proline <-> NADPH + 2 H+ + 1-Pyrroline-5-carboxylate  (cytosol_0)
   Genes: Si002357m

14. L-Proline:NAD+ 5-oxidoreductase (rxn00929_d0), EC 1.5.1.2
   NAD + L-Proline <-> NADH + 2 H+ + 1-Pyrroline-5-carboxylate  (stroma_0)
   Genes: Si002357m

15. L-Proline:NADP+ 5-oxidoreductase (rxn00931_d0), EC 1.5.1.2
   NADP + L-Proline <-> NADPH + 2 H+ + 1-Pyrroline-5-carboxylate  (stroma_0)
   Genes: Si002357m

16. N2-Acetyl-L-ornithine:2-oxoglutarate aminotransferase (rxn01637_d0), EC 2.6.1.11
   2-Oxoglutarate + N-Acetylornithine <-> L-Glutamate + 2-Acetamido-5-oxopentanoate  (stroma_0)
   Genes: Si021951m

17. ATP:L-glutamate 5-phosphotransferase (rxn00179_d0), EC 2.7.2.11
   ATP + L-Glutamate <-> ADP + L-Glutamyl 5-phosphate  (stroma_0)
   Genes: Si021235m or Si000348m

18. L glutamate 5 semialdehyde NADP plus 5 oxidoreductase phosphorylating d0 (rxn02373_d0), EC 1.2.1.41
   NADP + Phosphate + L-Glutamate5-semialdehyde <-> NADPH + H+ + L-Glutamyl 5-phosphate  (stroma_0)
   Genes: Si021235m or Si000348m

19. Acetyl-CoA:L-glutamate N-acetyltransferase (rxn00192_d0), EC 2.3.1.1
   Acetyl-CoA + L-Glutamate -> CoA + H+ + N-Acetyl-L-glutamate  (stroma_0)
   Genes: Si035137m or Si029301m or Si034795m

20. L-glutamate 5-semialdehyde dehydratase (spontaneous) (rxn02374_c0)
   L-Glutamate5-semialdehyde -> H2O + H+ + 1-Pyrroline-5-carboxylate  (cytosol_0)
   Genes: unknown gene

21. L-glutamate 5-semialdehyde dehydratase (spontaneous) (rxn02374_d0)
   L-Glutamate5-semialdehyde -> H2O + H+ + 1-Pyrroline-5-carboxylate  (stroma_0)
   Genes: unknown gene

22. L-glutamate 5-semialdehyde dehydratase (spontaneous) (rxn02374_v0)
   L-Glutamate5-semialdehyde -> H2O + H+ + 1-Pyrroline-5-carboxylate  (vacuole_0)
   Genes: unknown gene

23. L-glutamate 5-semialdehyde dehydratase (spontaneous) (rxn02374_x0)
   L-Glutamate5-semialdehyde -> H2O + H+ + 1-Pyrroline-5-carboxylate  (peroxisome_0)
   Genes: unknown gene

24. L-Arginine,NADPH:oxygen oxidoreductase (nitric-oxide-forming) (rxn14058_d0), EC 1.14.13.39
   3 NADPH + 4 O2 + 2 L-Arginine + H+ -> 4 H2O + 3 NADP + 2 Citrulline + 2 NO  (stroma_0)
   Genes: Si016825m

25. L-Arginine,NADPH:oxygen oxidoreductase (nitric-oxide-forming) (rxn14058_m0), EC 1.14.13.39
   3 NADPH + 4 O2 + 2 L-Arginine + H+ -> 4 H2O + 3 NADP + 2 Citrulline + 2 NO  (mitochondria_0)
   Genes: Si016825m